One subsystem of iML1515 (ecModels, model), a genome-scale metabolic model of Escherichia coli str. K-12 substr. MG1655: 6 reactions and 9 genes.

1. Glutaminase, EC 1.4.1.13, 1.4.7.1, 3.5.1.2, 3.5.1.38, 4.3.3.6, 6.3.4.2, 6.3.5.2, 6.3.5.4, 6.3.5.5
   H2O + L-Glutamine → Ammonium + L-Glutamate  (periplasm)
   Genes: ansB

2. Glutaminase, EC 1.4.1.13, 1.4.7.1, 3.5.1.2, 3.5.1.38, 4.3.3.6, 6.3.4.2, 6.3.5.2, 6.3.5.4, 6.3.5.5
   L-Glutamine + H2O → Ammonium + L-Glutamate  (cytosol)
   Genes: glsA or glsB

3. Glutamate Decarboxylase, EC 4.1.1.15
   H+ + L-Glutamate → 4-Aminobutanoate + CO2  (cytosol)
   Genes: gadA or gadB

4. Glutamate dehydrogenase (NADP), EC 1.4.1.13, 1.4.1.3, 1.4.1.4
   NADP+ + L-Glutamate + H2O ⇌ H+ + 2-Oxoglutarate + Ammonium + NADPH  (cytosol)
   Genes: gdhA or (gltD and gltB)

5. Glutamate synthase (NADPH), EC 1.4.1.13
   H+ + 2-Oxoglutarate + L-Glutamine + NADPH → NADP+ + 2 L-Glutamate  (cytosol)
   Genes: gltD and gltB

6. Glutamine synthetase, EC 6.3.1.2
   Ammonium + ATP + L-Glutamate → H+ + ADP + Phosphate + L-Glutamine  (cytosol)
   Genes: glnA

Subsystem: Glutamate Metabolism